Tyrosine metabolism in Escherichia coli MS 21-1
Subsystem of Escherichia_15 (cgj-tang/MAMBO_MCMC_run), a genome-scale metabolic model of Escherichia coli MS 21-1. It holds 4 reactions and 8 genes.
The model file names no subsystems; reactions are grouped by the subsystem or pathway that their identifiers have in BiGG, VMH, KEGG or MetaCyc, so a group may be only a fragment of its pathway.

- H+ + L-Tyrosine => CO2 + Tyramine in the cytosol_0. L tyrosine carboxy lyase tyramine forming (EC 4.1.1.25, 4.1.1.28), encoded by fig|749527.3.peg.1968.
- H+ + L-Dopa <=> CO2 + Dopamine in the cytosol_0. 3 4 Dihydroxy L phenylalanine carboxy lyase (EC 4.1.1.25, 4.1.1.28), encoded by fig|749527.3.peg.1968.
- O2 + Gentisate <=> H+ + Maleylpyruvate in the cytosol_0. Gentisate:oxygen 1,2-oxidoreductase (decyclizing) (EC 1.13.11.4), encoded by fig|749527.3.peg.127.
- NAD + 3,4-Dihydroxyphenylethyleneglycol <=> NADH + H+ + 3,4-Dihydroxymandelaldehyde in the cytosol_0. 3,4-Dihydroxyphenylethyleneglycol:NAD+ oxidoreductase (EC 1.1.1.1), encoded by (fig|749527.3.peg.3139) or (fig|749527.3.peg.2533) or (fig|749527.3.peg.895) or (fig|749527.3.peg.3719) or (fig|749527.3.peg.2332) or (fig|749527.3.peg.2030).

Genes: fig|749527.3.peg.1968, fig|749527.3.peg.127, fig|749527.3.peg.3139, fig|749527.3.peg.2533, fig|749527.3.peg.895, fig|749527.3.peg.3719, fig|749527.3.peg.2332, fig|749527.3.peg.2030